1262784.0 (lanl/friendlyNets): Transport
Organism: Clostridium sp. CAG:245
61 reactions and 6 genes.
The model file names no subsystems; reactions are grouped by the subsystem or pathway that their identifiers have in BiGG, VMH, KEGG or MetaCyc, so a group may be only a fragment of its pathway.

1. Lead (Pb+2) ABC transporter
   Pb [cytosol] + H2O [cytosol] + ATP [cytosol] → Pb [extracellular space] + ADP [cytosol] + Phosphate [cytosol] + H+ [cytosol]
   Genes: CDA59596.1 or CDA59327.1 or CDA59110.1

2. Cadmium-translocating P-type ATPase, EC 3.6.3.3, 3.6.3.46, 3.A.3.-.-
   Cd2+ [cytosol] + H2O [cytosol] + ATP [cytosol] → Cd2+ [extracellular space] + ADP [cytosol] + Phosphate [cytosol] + H+ [cytosol]
   Genes: CDA59596.1 or CDA59327.1 or CDA59110.1

3. Na+/glutamate symport
   L-Glutamate [extracellular space] + Na+ [extracellular space] ⇌ L-Glutamate [cytosol] + Na+ [cytosol]
   Genes: CDA58662.1

4. phosphate-transporting ATPase, EC 3.6.3.27, 3.A.1.7.-, 7.3.2.1
   Phosphate [extracellular space] + H2O [cytosol] + ATP [cytosol] → ADP [cytosol] + 2 Phosphate [cytosol] + H+ [cytosol]
   Genes: CDA59291.1 or CDA58491.1

5. Mercury (Hg+2) ABC transporter (periplasm)
   Hg2+ [cytosol] + H2O [cytosol] + ATP [cytosol] → Hg2+ [extracellular space] + ADP [cytosol] + Phosphate [cytosol] + H+ [cytosol]
   Genes: CDA59596.1 or CDA59327.1 or CDA59110.1

6. H2Ot5
   H2O [cytosol] → H2O [extracellular space]

7. Mg2+-importing ATPase, EC 3.6.3.2, 7.2.2.m
   Mg [extracellular space] + H2O [cytosol] + ATP [cytosol] → Mg [cytosol] + ADP [cytosol] + Phosphate [cytosol] + H+ [cytosol]

8. ATP phosphohydrolase (ferric-ion-transporting), EC 3.6.3.30, 7.2.2.e
   fe3 [extracellular space] + H2O [cytosol] + ATP [cytosol] → fe3 [cytosol] + ADP [cytosol] + Phosphate [cytosol] + H+ [cytosol]

9. CO2 transporter via diffusion
   CO2 [extracellular space] ⇌ CO2 [cytosol]

10. 4-Hydroxybenzoate transport via proton symport
   H+ [extracellular space] + 4-Hydroxybenzoate [extracellular space] → 4-Hydroxybenzoate [cytosol] + H+ [cytosol]

11. AMP transport in/out via proton symport
   AMP [extracellular space] + H+ [extracellular space] → AMP [cytosol] + H+ [cytosol]

12. CoA transporter
   CoA [extracellular space] → CoA [cytosol]

13. Transport of putrescine, extracellular
   H+ [extracellular space] + Putrescine [extracellular space] → H+ [cytosol] + Putrescine [cytosol]

14. calcium transport in/out via proton antiporter, EC 2.A.19.-.-
   Ca2+ [extracellular space] + H+ [cytosol] → Ca2+ [cytosol] + H+ [extracellular space]

15. GTP transport via diffusion (extracellular to periplasm)
   GTP [extracellular space] → GTP [cytosol]

16. Trimetaphosphate transport in via proton symport
   H+ [extracellular space] + Thiamine phosphate [extracellular space] → Thiamine phosphate [cytosol] + H+ [cytosol]

17. oligopeptide-transporting ATPase, EC 3.6.3.23, 3.A.1.5.-
   H2O [cytosol] + ATP [cytosol] + Gly-Met [extracellular space] → ADP [cytosol] + Phosphate [cytosol] + H+ [cytosol] + Gly-Met [cytosol]

18. Transport of 7,8-diaminononanoate, extracellular
   7-8-Diaminononanoate [cytosol] + H+ [cytosol] → H+ [extracellular space] + 7-8-Diaminononanoate [extracellular space]

19. S-adenosylmethionine permease SAM3
   S-Adenosyl-L-methionine [extracellular space] + H+ [extracellular space] → S-Adenosyl-L-methionine [cytosol] + H+ [cytosol]

20. UMP transport in via proton symport
   H+ [extracellular space] + UMP [extracellular space] → H+ [cytosol] + UMP [cytosol]

21. zinc transport via ABC system, EC 3.A.1.15.-, 7.2.2.s
   H2O [cytosol] + ATP [cytosol] + Zn2+ [extracellular space] → ADP [cytosol] + Phosphate [cytosol] + Zn2+ [cytosol] + H+ [cytosol]

22. Branched chain amino acid:H+ symporter (Isoleucine)
   H+ [extracellular space] + L-Isoleucine [extracellular space] → H+ [cytosol] + L-Isoleucine [cytosol]

23. dTTP reversible uniport
   TTP [extracellular space] → TTP [cytosol]

24. spermidine transport via ABC system, EC 3.6.3.31
   H2O [cytosol] + ATP [cytosol] + Spermidine [extracellular space] → ADP [cytosol] + Phosphate [cytosol] + H+ [cytosol] + Spermidine [cytosol]

25. ARGt2
   L-Arginine [extracellular space] + H+ [extracellular space] → L-Arginine [cytosol] + H+ [cytosol]

26. riboflavin transport in via proton symport
   H+ [extracellular space] + Riboflavin [extracellular space] → H+ [cytosol] + Riboflavin [cytosol]

27. Heme transport via ABC system
   H2O [cytosol] + ATP [cytosol] + Heme [extracellular space] → ADP [cytosol] + Phosphate [cytosol] + Heme [cytosol] + H+ [cytosol]

28. CMP transport in/out via proton symport
   CMP [extracellular space] + H+ [extracellular space] → CMP [cytosol] + H+ [cytosol]

29. L-lysine transport in via proton symport (periplasm)
   L-Lysine [extracellular space] + H+ [extracellular space] → L-Lysine [cytosol] + H+ [cytosol]

30. chorismate transport in/out via proton symport
   H+ [extracellular space] + Chorismate [extracellular space] → Chorismate [cytosol] + H+ [cytosol]

31. L-tryptophan transport in via proton symport, EC 2.A.3.1.-
   L-Tryptophan [extracellular space] + H+ [extracellular space] → L-Tryptophan [cytosol] + H+ [cytosol]

32. NADP transporter
   NADP [extracellular space] → NADP [cytosol]

33. Glycine betaine transport via proton symport, reversible, EC 2.A.1.6.-
   H+ [extracellular space] + BET [extracellular space] → H+ [cytosol] + BET [cytosol]

34. manganese transport in via proton symport, EC 2.A.55.-.-
   Mn2+ [extracellular space] + H+ [extracellular space] → Mn2+ [cytosol] + H+ [cytosol]

35. cobalt (Co+2) transport via diffusion (extracellular to periplasm)
   Co2+ [extracellular space] → Co2+ [cytosol]

36. oligopeptide-transporting ATPase, EC 3.6.3.23, 3.A.1.5.-
   H2O [cytosol] + ATP [cytosol] + Ala-Leu [extracellular space] → ADP [cytosol] + Phosphate [cytosol] + H+ [cytosol] + Ala-Leu [cytosol]

37. Transport of 8-amino-7-oxononanoate, extracellular
   H+ [extracellular space] + 8-Amino-7-oxononanoate [extracellular space] → H+ [cytosol] + 8-Amino-7-oxononanoate [cytosol]

38. Dinucleoside transport (dATP)
   dATP [extracellular space] → dATP [cytosol]

39. phosphate transport in/out via three Na+ symporter, EC 2.A.58.-.-
   Phosphate [cytosol] + 3 Na+ [cytosol] → Phosphate [extracellular space] + 3 Na+ [extracellular space]

40. Dipeptide transport via ABC system (gly-pro-L), EC 3.A.1.5.-
   H2O [cytosol] + ATP [cytosol] + gly-pro-L [extracellular space] → ADP [cytosol] + Phosphate [cytosol] + H+ [cytosol] + gly-pro-L [cytosol]

41. TYRt6, EC 2.A.3.1.-
   H+ [extracellular space] + L-Tyrosine [extracellular space] → H+ [cytosol] + L-Tyrosine [cytosol]

42. M-diaminopimelic acid ABC transport (periplasm), EC 7.4.2.-
   H2O [cytosol] + ATP [cytosol] + meso-2,6-Diaminopimelate [extracellular space] → ADP [cytosol] + Phosphate [cytosol] + H+ [cytosol] + meso-2,6-Diaminopimelate [cytosol]

43. potassium transport out via proton antiport, EC 2.A.37.-.-
   H+ [cytosol] + K+ [extracellular space] → H+ [extracellular space] + K+ [cytosol]

44. L-valine transport in via proton symport
   H+ [extracellular space] + L-Valine [extracellular space] → H+ [cytosol] + L-Valine [cytosol]

45. folate transport via proton simport
   H+ [extracellular space] + Folate [extracellular space] → H+ [cytosol] + Folate [cytosol]

46. Dipeptide transport via ABC system (gly-asn), EC 3.A.1.5.-
   H2O [cytosol] + ATP [cytosol] + gly-asn-L [extracellular space] → ADP [cytosol] + Phosphate [cytosol] + H+ [cytosol] + gly-asn-L [cytosol]

47. oligopeptide-transporting ATPase, EC 3.6.3.23, 3.A.1.5.-
   H2O [cytosol] + ATP [cytosol] + Ala-His [extracellular space] → ADP [cytosol] + Phosphate [cytosol] + H+ [cytosol] + Ala-His [cytosol]

48. PHEt6, EC 2.A.3.1.-
   L-Phenylalanine [extracellular space] + H+ [extracellular space] → L-Phenylalanine [cytosol] + H+ [cytosol]

49. 1,2 diacylglycerol transport via flipping (periplasm to cytoplasm, n-C18:0)
   1,2-Diacyl-sn-glycerol dioctadecanoyl [extracellular space] → 1,2-Diacyl-sn-glycerol dioctadecanoyl [cytosol]

50. ATP phosphohydrolase (disaccharide-importing), EC 3.6.3.18
   H2O [cytosol] + ATP [cytosol] + Sucrose [extracellular space] → ADP [cytosol] + Phosphate [cytosol] + H+ [cytosol] + Sucrose [cytosol]

51. Reduced glutathione via ABC system (periplasm), EC 7.4.2.i
   H2O [cytosol] + ATP [cytosol] + GSH [extracellular space] → ADP [cytosol] + Phosphate [cytosol] + GSH [cytosol] + H+ [cytosol]

52. 2-Aminoethylphosphonate transport via ABC system
   H2O [cytosol] + ATP [cytosol] + Ciliatine [extracellular space] → Ciliatine [cytosol] + ADP [cytosol] + Phosphate [cytosol] + H+ [cytosol]

53. ATP phosphohydrolase (disaccharide-importing), EC 3.6.3.18
   H2O [cytosol] + ATP [cytosol] + Chitobiose [extracellular space] → ADP [cytosol] + Phosphate [cytosol] + H+ [cytosol] + Chitobiose [cytosol]

54. D-alanyl-D-alanine (DalaDala) transport via ABC system (periplasm), EC 3.6.3.23
   H2O [cytosol] + ATP [cytosol] + Ala-Ala [extracellular space] → ADP [cytosol] + Phosphate [cytosol] + H+ [cytosol] + Ala-Ala [cytosol]

55. Chloride/proton antiport
   H+ [cytosol] + 2 Cl- [extracellular space] → H+ [extracellular space] + 2 Cl- [cytosol]

56. magnesium (Mg+2) transport in/out via proton antiport (periplasm)
   2 H+ [cytosol] + Mg [extracellular space] → 2 H+ [extracellular space] + Mg [cytosol]

57. TRANS-RXNBWI-115525
   H+ [cytosol] + fe3 [extracellular space] → H+ [extracellular space] + fe3 [cytosol]

58. Copper transport via ABC system
   Cu2+ [extracellular space] + H2O [cytosol] + ATP [cytosol] → Cu2+ [cytosol] + ADP [cytosol] + Phosphate [cytosol] + H+ [cytosol]
   Genes: CDA59596.1 or CDA59327.1 or CDA59110.1

59. Copper-transporting ATPase, EC 3.6.3.-, 3.6.3.4, 3.A.3.-.-
   H2O [cytosol] + ATP [cytosol] + Cu2+ [cytosol] → ADP [cytosol] + Phosphate [cytosol] + Cu2+ [extracellular space] + H+ [cytosol]
   Genes: CDA59596.1 or CDA59327.1 or CDA59110.1

60. cytochrome-aa oxidase (2 protons translocated)
   cytochrome-aa-red [cytosol] + 0.5 O2 [cytosol] + 4 H+ [cytosol] → cytochrome-aa-ox [cytosol] + H2O [cytosol] + 2 H+ [extracellular space]

61. cytochrome-aa reductase (menaquinol: 2 protons)
   Menaquinol 8 [cytosol] + cytochrome-aa-ox [cytosol] → 2 H+ [extracellular space] + Menaquinone 8 [cytosol] + cytochrome-aa-red [cytosol]

Genes: CDA59596.1, CDA59327.1, CDA59110.1, CDA58662.1, CDA59291.1, CDA58491.1